Cardiolipin Biosynthesis CL(10:0/14:0(3-OH)/10:0/14:0(3-OH)) (SMP0672930)

Organism: Escherichia coli O157:H7
Category: Metabolite Pathway / Metabolic

Summary
Phospholipids are membrane components in E. coli. The major phospholipids of E. coli are phosphatidylethanolamine, phosphatidylglycerol, and cardiolipin. All phospholipids contain sn-glycerol-3-phosphate esterified with fatty acids at the sn-1 and sn-2 positions. The reaction starts from a glycerone phosphate (dihydroxyacetone phosphate) produced in glycolysis. The glycerone phosphate is transformed into an sn-glycerol 3-phosphate (glycerol 3 phosphate) by NADPH-driven glycerol-3-phosphate dehydrogenase. sn-Glycerol 3-phosphate is transformed to a 1-acyl-sn-glycerol 3-phosphate (lysophosphatidic acid). This can be achieved by an sn-glycerol-3-phosphate acyltransferase that interacts either with a long-chain acyl-CoA or with an acyl-[acp]. The 1-acyl-sn-glycerol 3-phosphate is transformed into a 1,2-diacyl-sn-glycerol 3-phosphate (phosphatidic acid) through a 1-acylglycerol-3-phosphate O-acyltransferase. This compound is then converted into a CPD-diacylglycerol through a CTP phosphatidate cytididyltransferase. CPD-diacylglycerol can be transformed either into an L-1-phosphatidylserine or an L-1-phosphatidylglycerol-phosphate through a phosphatidylserine synthase or a phosphatidylglycerophosphate synthase, respectively. The L-1-phosphatidylserine transforms into L-1-phosphatidylethanolamine through a phosphatidylserine decarboxylase. On the other hand, L-1-phosphatidylglycerol-phosphate gets transformed into an L-1-phosphatidyl-glycerol through a phosphatidylglycerophosphatase. These 2 products combine to produce a cardiolipin and an ethanolamine. The L-1 phosphatidyl-glycerol can also interact with cardiolipin synthase resulting in a glycerol and a cardiolipin.

References
PMID 8041620, PMID 9278503, PMID 16738553, PMID 10074094, PMID 6251087, PMID 6997313, PMID 1557036, PMID 2995358, PMID 2002065, PMID 9205837, PMID 3042771, PMID 7610040, PMID 3003065, PMID 8195097, PMID 9097040, PMID 2846511, PMID 8940025